A KEGG organism pathway
Organism: Campylobacter fetus subsp. fetus 04/554 (Prokaryotes > Bacteria > Campylobacterota > Campylobacter)
Derived from the reference map by orthology, which does not show that the pathway is active here.

Reaction sequence 1:
Step 1: ADP => dADP. dADP + Thioredoxin disulfide + H2O <=> Thioredoxin + ADP (R02017, EC 1.17.4.1). Catalysed by ribonucleoside-diphosphate reductase alpha chain: nrdA (CFF04554_1811); ribonucleoside-diphosphate reductase beta chain: nrdB (CFF04554_0028).
Step 2: dADP <=> dATP. ATP + dADP <=> ADP + dATP (R01137, EC 2.7.4.6). Catalysed by nucleoside-diphosphate kinase: ndk (CFF04554_0233).
Step 3: New starting compound: GDP => dGDP. dGDP + Thioredoxin disulfide + H2O <=> GDP + Thioredoxin (R02019, EC 1.17.4.1). Catalysed by ribonucleoside-diphosphate reductase alpha chain: nrdA; ribonucleoside-diphosphate reductase beta chain: nrdB.
Step 4: dGDP <=> dGTP. ATP + dGDP <=> ADP + dGTP (R01857, EC 2.7.4.6). Catalysed by nucleoside-diphosphate kinase: ndk.
Step 5: New starting compound: CDP => dCDP. dCDP + Thioredoxin disulfide + H2O <=> Thioredoxin + CDP (R02024, EC 1.17.4.1). Catalysed by ribonucleoside-diphosphate reductase alpha chain: nrdA; ribonucleoside-diphosphate reductase beta chain: nrdB.
Step 6: dCDP <=> dCTP. ATP + dCDP <=> ADP + dCTP (R02326, EC 2.7.4.6). Catalysed by nucleoside-diphosphate kinase: ndk.
Step 7: New starting compound: UDP <=> dUDP. dUDP + Thioredoxin disulfide + H2O <=> Thioredoxin + UDP (R02018, EC 1.17.4.1). Catalysed by ribonucleoside-diphosphate reductase alpha chain: nrdA; ribonucleoside-diphosphate reductase beta chain: nrdB.
Step 8: dUDP <=> dUTP. ATP + dUDP <=> ADP + dUTP (R02331, EC 2.7.4.6). Catalysed by nucleoside-diphosphate kinase: ndk.

Reaction sequence 2:
Step 1: IMP => Xanthosine 5'-phosphate. IMP + NAD+ + H2O <=> Xanthosine 5'-phosphate + NADH + H+ (R01130, EC 1.1.1.205). Catalysed by IMP dehydrogenase: guaB (CFF04554_0605).
Step 2: Xanthosine 5'-phosphate => GMP. ATP + Xanthosine 5'-phosphate + Ammonia <=> AMP + Diphosphate + GMP (R01230, EC 6.3.5.2). Catalysed by GMP synthase (glutamine-hydrolysing): guaA (CFF04554_1291). Alternatively: ATP + Xanthosine 5'-phosphate + L-Glutamine + H2O <=> AMP + Diphosphate + GMP + L-Glutamate (R01231, EC 6.3.5.2). Catalysed by GMP synthase (glutamine-hydrolysing): guaA.
Step 3: GMP <=> GDP. ATP + GMP <=> ADP + GDP (R00332, EC 2.7.4.8). Catalysed by guanylate kinase: gmk (CFF04554_1449).
Step 4: GDP <=> GTP. ATP + GDP <=> ADP + GTP (R00330, EC 2.7.4.6). Catalysed by nucleoside-diphosphate kinase: ndk.

Reaction sequence 3:
Step 1: UMP <=> UDP. ATP + UMP <=> ADP + UDP (R00158, EC 2.7.4.22). Catalysed by uridylate kinase: pyrH (CFF04554_1242).
Step 2: UDP <=> UTP. ATP + UDP <=> ADP + UTP (R00156, EC 2.7.4.6). Catalysed by nucleoside-diphosphate kinase: ndk.
Step 3: UTP => CTP. ATP + UTP + Ammonia <=> ADP + Orthophosphate + CTP (R00571, EC 6.3.4.2). Catalysed by CTP synthase: pyrG (CFF04554_1750). Alternatively: ATP + UTP + L-Glutamine + H2O <=> ADP + Orthophosphate + CTP + L-Glutamate (R00573, EC 6.3.4.2). Catalysed by CTP synthase: pyrG.
Step 4: CTP <=> CDP. ATP + CDP <=> ADP + CTP (R00570, EC 2.7.4.6). Catalysed by nucleoside-diphosphate kinase: ndk.

Reaction sequence 4:
Step 1: IMP => N6-(1,2-Dicarboxyethyl)-AMP. GTP + IMP + L-Aspartate <=> GDP + Orthophosphate + N6-(1,2-Dicarboxyethyl)-AMP (R01135, EC 6.3.4.4). Catalysed by adenylosuccinate synthase: purA (CFF04554_0369).
Step 2: N6-(1,2-Dicarboxyethyl)-AMP => AMP. N6-(1,2-Dicarboxyethyl)-AMP <=> Fumarate + AMP (R01083, EC 4.3.2.2). Catalysed by adenylosuccinate lyase: purB (CFF04554_1810).
Step 3: AMP <=> ADP. ATP + AMP <=> 2 ADP (R00127, EC 2.7.4.3). Catalysed by adenylate kinase: adk (CFF04554_1224).
Step 4: ADP <=> ATP. ATP + NDP <=> ADP + Nucleoside triphosphate (R00331, EC 2.7.4.6). Catalysed by nucleoside-diphosphate kinase: ndk.

Reaction sequence 5 (genes listed for only part of it):
Step 1: UDP <=> dUDP. Reaction R02018 (nrdA, nrdB), as in step 7 of reaction sequence 1.
Step 2: dUDP <=> dUTP. Reaction R02331 (ndk), as in step 8 of reaction sequence 1.
Step 3: dUTP => dUMP. Reaction R02100. No gene is listed for this step.
Step 4: dUMP => dTMP. 5,10-Methylenetetrahydrofolate + dUMP + NADPH + H+ <=> Tetrahydrofolate + dTMP + NADP+ (R06613, EC 2.1.1.148). Catalysed by thymidylate synthase (FAD): thyX (CFF04554_1792).
Step 5: dTMP => dTDP. ATP + dTMP <=> ADP + dTDP (R02094, EC 2.7.4.9). Catalysed by dTMP kinase: tmk (CFF04554_0896).
Step 6: dTDP <=> dTTP. ATP + dTDP <=> ADP + dTTP (R02093, EC 2.7.4.6). Catalysed by nucleoside-diphosphate kinase: ndk.

Reaction sequence 6 (genes listed for only part of it):
Step 1: AMP => IMP. Reaction R00181. No gene is listed for this step.
Step 2: IMP => Inosine. IMP + H2O <=> Inosine + Orthophosphate (R01126, EC 3.1.3.5). Catalysed by 5'/3'-nucleotidase: surE (CFF04554_0325).
Step 3: From the substrate of step 1: AMP => Adenosine. AMP + H2O <=> Adenosine + Orthophosphate (R00183, EC 3.1.3.5). Catalysed by 5'/3'-nucleotidase: surE.
Step 4: Adenosine => Inosine. Adenosine + H2O <=> Inosine + Ammonia (R01560, EC 3.5.4.4). Catalysed by purine-nucleoside/S-methyl-5'-thioadenosine phosphorylase / adenosine deaminase: CFF04554_1457.
Step 5: Inosine <=> Hypoxanthine. Inosine + Orthophosphate <=> Hypoxanthine + alpha-D-Ribose 1-phosphate (R01863, EC 2.4.2.1). Catalysed by purine-nucleoside/S-methyl-5'-thioadenosine phosphorylase / adenosine deaminase: CFF04554_1457.
Step 6: Hypoxanthine => Xanthine. Reaction R01768 or R01769. No gene is listed for this step.
Step 7: Xanthine => Urate. Reaction R02103 or R02107. No gene is listed for this step.

Reaction sequence 7 (genes listed for only part of it):
Step 1: GMP => Guanosine. GMP + H2O <=> Guanosine + Orthophosphate (R01227, EC 3.1.3.5). Catalysed by 5'/3'-nucleotidase: surE.
Step 2: Guanosine <=> Guanine. Guanosine + Orthophosphate <=> Guanine + alpha-D-Ribose 1-phosphate (R02147, EC 2.4.2.1). Catalysed by purine-nucleoside/S-methyl-5'-thioadenosine phosphorylase / adenosine deaminase: CFF04554_1457.
Step 3: Guanine => Xanthine. Reaction R01676. No gene is listed for this step.
Step 4: Xanthine => Urate. Reaction R02103 or R02107. No gene is listed for this step.

Further reactions:
Adenine <=> AMP. AMP + Diphosphate <=> Adenine + 5-Phospho-alpha-D-ribose 1-diphosphate (R00190, EC 2.4.2.7). Catalysed by adenine phosphoribosyltransferase: apt (CFF04554_1196).
dGMP => Deoxyguanosine. dGMP + H2O <=> Deoxyguanosine + Orthophosphate (R01968, EC 3.1.3.5). Catalysed by 5'/3'-nucleotidase: surE.
Guanine => GMP. GMP + Diphosphate <=> Guanine + 5-Phospho-alpha-D-ribose 1-diphosphate (R01229, EC 2.4.2.22). Catalysed by xanthine phosphoribosyltransferase: CFF04554_0576.
dGMP <=> dGDP. ATP + dGMP <=> ADP + dGDP (R02090, EC 2.7.4.8). Catalysed by guanylate kinase: gmk.
Uracil => UMP. UMP + Diphosphate <=> Uracil + 5-Phospho-alpha-D-ribose 1-diphosphate (R00966, EC 2.4.2.9). Catalysed by uracil phosphoribosyltransferase: upp (CFF04554_1568).
UMP => Uridine. UMP + H2O <=> Uridine + Orthophosphate (R00963, EC 3.1.3.5). Catalysed by 5'/3'-nucleotidase: surE.
CMP => Cytidine. CMP + H2O <=> Cytidine + Orthophosphate (R00511, EC 3.1.3.5). Catalysed by 5'/3'-nucleotidase: surE.
dUMP => dUDP. ATP + dUMP <=> ADP + dUDP (R02098, EC 2.7.4.9). Catalysed by dTMP kinase: tmk.
dUMP => Deoxyuridine. dUMP + H2O <=> Deoxyuridine + Orthophosphate (R02102, EC 3.1.3.5). Catalysed by 5'/3'-nucleotidase: surE.
dCMP => Deoxycytidine. dCMP + H2O <=> Deoxycytidine + Orthophosphate (R01664, EC 3.1.3.5). Catalysed by 5'/3'-nucleotidase: surE.
dCTP => dUTP. dCTP + H2O <=> dUTP + Ammonia (R02325, EC 3.5.4.13). Catalysed by dCTP deaminase: dcd (CFF04554_1575).
dTMP => Thymidine. dTMP + H2O <=> Thymidine + Orthophosphate (R01569, EC 3.1.3.5). Catalysed by 5'/3'-nucleotidase: surE.
dTTP => dTMP. dTTP + H2O <=> dTMP + Diphosphate (R11323, EC 3.6.1.-). Catalysed by nucleoside triphosphate pyrophosphatase: maf (CFF04554_1020).
Adenosine <=> Adenine. Adenosine + Orthophosphate <=> Adenine + alpha-D-Ribose 1-phosphate (R01561, EC 2.4.2.1). Catalysed by purine-nucleoside/S-methyl-5'-thioadenosine phosphorylase / adenosine deaminase: CFF04554_1457.
Xanthine => Xanthosine 5'-phosphate. Xanthosine 5'-phosphate + Diphosphate <=> Xanthine + 5-Phospho-alpha-D-ribose 1-diphosphate (R02142, EC 2.4.2.22). Catalysed by xanthine phosphoribosyltransferase: CFF04554_0576.
Xanthosine 5'-phosphate => Xanthosine. Xanthosine 5'-phosphate + H2O <=> Xanthosine + Orthophosphate (R02719, EC 3.1.3.5). Catalysed by 5'/3'-nucleotidase: surE.
ATP => dATP. ATP + Formate <=> dATP + CO2 + H2O (R11634, EC 1.1.98.6). Catalysed by ribonucleoside-triphosphate reductase (formate): nrdD1 (CFF04554_0020).
GTP => dGTP. GTP + Formate <=> dGTP + CO2 + H2O (R11633, EC 1.1.98.6). Catalysed by ribonucleoside-triphosphate reductase (formate): nrdD1.
UTP => UMP. UTP + H2O <=> UMP + Diphosphate (R00662, EC 3.6.1.-). Catalysed by nucleoside triphosphate pyrophosphatase: maf.
UTP => dUTP. UTP + Formate <=> dUTP + CO2 + H2O (R11635, EC 1.1.98.6). Catalysed by ribonucleoside-triphosphate reductase (formate): nrdD1.
CTP => CMP. CTP + H2O <=> CMP + Diphosphate (R00515, EC 3.6.1.-). Catalysed by nucleoside triphosphate pyrophosphatase: maf.
CTP => dCTP. CTP + Formate <=> dCTP + CO2 + H2O (R11636, EC 1.1.98.6). Catalysed by ribonucleoside-triphosphate reductase (formate): nrdD1.
XTP => Xanthosine 5'-phosphate. XTP + H2O <=> Xanthosine 5'-phosphate + Diphosphate (R02720, EC 3.6.1.66). Catalysed by XTP/dITP diphosphohydrolase: CFF04554_0274.
dIDP <=> dITP. ATP + dIDP <=> ADP + dITP (R03530, EC 2.7.4.6). Catalysed by nucleoside-diphosphate kinase: ndk.
dITP => 2'-Deoxyinosine 5'-phosphate. dITP + H2O <=> 2'-Deoxyinosine 5'-phosphate + Diphosphate (R03531, EC 3.6.1.66). Catalysed by XTP/dITP diphosphohydrolase: CFF04554_0274.
2'-Deoxyinosine 5'-phosphate => Deoxyinosine. 2'-Deoxyinosine 5'-phosphate + H2O <=> Deoxyinosine + Orthophosphate (R12958, EC 3.1.3.5). Catalysed by 5'/3'-nucleotidase: surE.
IDP <=> ITP. ATP + IDP <=> ADP + ITP (R00722, EC 2.7.4.6). Catalysed by nucleoside-diphosphate kinase: ndk.
dAMP <=> dADP. ATP + dAMP <=> ADP + dADP (R01547, EC 2.7.4.3). Catalysed by adenylate kinase: adk.
dAMP => Deoxyadenosine. dAMP + H2O <=> Deoxyadenosine + Orthophosphate (R02088, EC 3.1.3.5). Catalysed by 5'/3'-nucleotidase: surE.

The pathway described above: Nucleotide metabolism - Campylobacter fetus subsp. fetus 04/554
KEGG pathway cft01232
Class: Pathway map

Modules complete in this genome:
Adenine ribonucleotide biosynthesis, IMP => ADP,ATP (M00049)
Guanine ribonucleotide biosynthesis, IMP => GDP,GTP (M00050)
Pyrimidine ribonucleotide biosynthesis, UMP => UDP/UTP,CDP/CTP (M00052)
Deoxyribonucleotide biosynthesis, ADP/GDP/CDP/UDP => dATP/dGTP/dCTP/dUTP (M00053)
